Galactose metabolism in Levilactobacillus brevis
Subsystem of Lactobacillus brevis TMW 1.6 (Tjmoutinho/Lactobacillus), a genome-scale metabolic model of Levilactobacillus brevis. It holds 13 reactions and 8 genes.
The model file names no subsystems; reactions are grouped by the subsystem or pathway that their identifiers have in BiGG, VMH, KEGG or MetaCyc, so a group may be only a fragment of its pathway.

1. UDPglucose 4-epimerase (rxn00214_c), EC 5.1.3.2
   UDP-glucose <-> UDP-galactose  (cytosol)
   Genes: 1580__SBML_DOT3SBML_DOT__peg_._1987

2. UTP:alpha-D-galactose-1-phosphate uridylyltransferase (rxn00355_c), EC 2.7.7.10
   UTP + D-Galactose 1-phosphate <-> PPi + UDP-galactose  (cytosol)
   Genes: 1580__SBML_DOT3SBML_DOT__peg_._1988

3. D-Galactose 6-phosphate ketol-isomerase (rxn02318_c), EC 5.3.1.26
   6-Phospho-D-galactose <-> D-Tagatose 6-phosphate  (cytosol)
   Genes: 1580__SBML_DOT3SBML_DOT__peg_._2148

4. UTP:D-Tagatose 6-phosphate 1-phosphotransferase (rxn02316_c), EC 2.7.1.11
   UTP + D-Tagatose 6-phosphate <-> UDP + H+ + D-Tagatose 1,6-biphosphate  (cytosol)
   Genes: 1580__SBML_DOT3SBML_DOT__peg_._2176 or 1580__SBML_DOT3SBML_DOT__peg_._640

5. CTP:D-Tagatose 6-phosphate 1-phosphotransferase (rxn02315_c), EC 2.7.1.11
   CTP + D-Tagatose 6-phosphate <-> H+ + CDP + D-Tagatose 1,6-biphosphate  (cytosol)
   Genes: 1580__SBML_DOT3SBML_DOT__peg_._2176 or 1580__SBML_DOT3SBML_DOT__peg_._640

6. ATP:D-tagatose-6-phosphate 1-phosphotransferase (rxn02314_c), EC 2.7.1.11, 2.7.1.144, 2.7.1.56
   ATP + D-Tagatose 6-phosphate <-> ADP + H+ + D-Tagatose 1,6-biphosphate  (cytosol)
   Genes: (1580__SBML_DOT3SBML_DOT__peg_._2176 or 1580__SBML_DOT3SBML_DOT__peg_._640) or 1580__SBML_DOT3SBML_DOT__peg_._1986

7. ITP:D-Tagatose 6-phosphate 1-phosphotransferase (rxn02317_c), EC 2.7.1.11
   ITP + D-Tagatose 6-phosphate <-> H+ + IDP + D-Tagatose 1,6-biphosphate  (cytosol)
   Genes: 1580__SBML_DOT3SBML_DOT__peg_._2176 or 1580__SBML_DOT3SBML_DOT__peg_._640

8. a-galactosidase (stachyose) (rxn02596_c), EC 3.2.1.22
   H2O + Stachyose -> Galactose + Melitose  (cytosol)
   Genes: 1580__SBML_DOT3SBML_DOT__peg_._2131

9. melibiose galactohydrolase (rxn00817_c), EC 3.2.1.22
   H2O + Melibiose <-> D-Glucose + Galactose  (cytosol)
   Genes: 1580__SBML_DOT3SBML_DOT__peg_._2131

10. ATP:D-galactose 1-phosphotransferase (rxn00808_c), EC 2.7.1.6
   ATP + Galactose <-> ADP + H+ + D-Galactose 1-phosphate  (cytosol)
   Genes: 1580__SBML_DOT3SBML_DOT__peg_._1986

11. Raffinose galactohydrolase (rxn00818_c), EC 3.2.1.22
   H2O + Melitose -> Sucrose + Galactose  (cytosol)
   Genes: 1580__SBML_DOT3SBML_DOT__peg_._2131

12. sucrose glucohydrolase (rxn00575_c), EC 3.2.1.10, 3.2.1.20, 3.2.1.48
   H2O + Sucrose -> D-Glucose + D-Fructose  (cytosol)
   Genes: 1580__SBML_DOT3SBML_DOT__peg_._1666

13. rxn03838 (rxn03838_c), EC 3.2.1.22
   H2O + Manninotriose -> Galactose + Melibiose  (cytosol)
   Genes: 1580__SBML_DOT3SBML_DOT__peg_._2131

Genes: 1580__SBML_DOT3SBML_DOT__peg_._2176, 1580__SBML_DOT3SBML_DOT__peg_._640, 1580__SBML_DOT3SBML_DOT__peg_._1986, 1580__SBML_DOT3SBML_DOT__peg_._1987, 1580__SBML_DOT3SBML_DOT__peg_._1666, 1580__SBML_DOT3SBML_DOT__peg_._2148, 1580__SBML_DOT3SBML_DOT__peg_._2131, 1580__SBML_DOT3SBML_DOT__peg_._1988